# beta-Alanine metabolism - Nostoc sp. ATCC 53789
KEGG pathway nost00410
Organism: Nostoc sp. ATCC 53789 (Prokaryotes > Bacteria > Cyanobacteriota > Nostoc)
The steps and any description are KEGG's general ones. This genome's genes are matched to them by orthology.
Class: Metabolism > Metabolism of other amino acids

[Reactions]
beta-Alanine <=> 3-Oxopropanoate. beta-Alanine + 2-Oxoglutarate <=> 3-Oxopropanoate + L-Glutamate (R00908, EC 2.6.1.19). Catalysed by 4-aminobutyrate aminotransferase: GJB62_25140.
beta-Alanine => Pantothenate. ATP + (R)-Pantoate + beta-Alanine <=> AMP + Diphosphate + Pantothenate (R02473, EC 6.3.2.1). Catalysed by pantoate ligase / CMP/dCMP kinase: GJB62_26125.
L-Aspartate => beta-Alanine. L-Aspartate <=> beta-Alanine + CO2 (R00489, EC 4.1.1.11). Catalysed by aspartate 1-decarboxylase: GJB62_23920, GJB62_34040.
3-Aminopropanal => beta-Alanine. 3-Aminopropanal + NAD+ + H2O <=> beta-Alanine + NADH + H+ (R00904, EC 1.2.1.3). Catalysed by aldehyde dehydrogenase (NAD+): GJB62_26920.
4-Aminobutyraldehyde => 4-Aminobutanoate. 4-Aminobutyraldehyde + NAD+ + H2O <=> 4-Aminobutanoate + NADH + H+ (R02549, EC 1.2.1.3). Catalysed by aldehyde dehydrogenase (NAD+): GJB62_26920.
1,3-Diaminopropane => 3-Aminopropanal. 1,3-Diaminopropane + Oxygen + H2O <=> 3-Aminopropanal + Ammonia + Hydrogen peroxide (R03139, EC 1.4.3.21). Catalysed by primary-amine oxidase: GJB62_12590.
